EMBL GEMs Dielma fastidiosa JC13: Amino acids and related molecules
Organism: Dielma fastidiosa JC13
7 reactions and 6 genes.
The model file names no subsystems; reactions are grouped by the subsystem or pathway that their identifiers have in BiGG, VMH, KEGG or MetaCyc, so a group may be only a fragment of its pathway.

- Acetyl-CoA + H2O + 2,3,4,5-Tetrahydrodipicolinate -> CoA + N Acetyl L 2 amino 6 oxopimelate in the cytosol. Tetrahydrodipicolinate acetyltransferase (EC 2.3.1.-, 2.3.1.89), encoded by WP_022939335.1.
- L-Glutamate + N Acetyl L 2 amino 6 oxopimelate -> 2-Oxoglutarate + N6 Acetyl LL 2 6 diaminopimelate in the cytosol. Acetyl L L diaminopimelate aminotransferase, encoded by WP_022939340.1.
- H2O + N6 Acetyl LL 2 6 diaminopimelate <-> LL-2,6-Diaminoheptanedioate + Acetate in the cytosol. N6 acetyl LL 2 6 diaminoheptanedioate amidohydrolase, encoded by WP_022936600.1.
- L-Glutamate + 3-(Imidazol-4-yl)-2-oxopropyl phosphate -> 2-Oxoglutarate + H+ + L-Histidinol phosphate in the cytosol. Histidinol phosphate transaminase (EC 2.6.1.9), encoded by WP_022937389.1 or WP_022937391.1.
- H2O + S-Ribosyl-L-homocysteine -> L-Homocysteine + D-Ribose in the cytosol. 5 deoxyribos 5 ylhomocysteinase (EC 4.4.1.21), no gene assigned.
- Reduced thioredoxin + L methionine R oxide -> H2O + L-Methionine + Oxidized thioredoxin in the cytosol. L methionine R oxide reductase  trdrd, encoded by WP_022936393.1.
- Hydrogen peroxide + L-Methionine -> H2O + L methionine R oxide in the cytosol. L methionine R oxide  H2O2, encoded by WP_022936393.1.

Genes: WP_022936600.1, WP_022939335.1, WP_022939340.1, WP_022937389.1, WP_022937391.1, WP_022936393.1